A KEGG organism pathway
Organism: Salmonella enterica subsp. enterica serovar Javiana (Prokaryotes > Bacteria > Enterobacteria > Salmonella)
Projected from a reference pathway through KEGG orthologs, so not all of it need apply to this organism.

Genes:
CFSAN001992_18995: DNA mismatch repair protein MutS [K03555]
mutL (CFSAN001992_12080): DNA mismatch repair protein [K03572]
CFSAN001992_18545: DNA mismatch repair protein [K03573]
uvrD (CFSAN001992_13930): DNA-dependent helicase II [K03657; EC 5.6.2.4]
sbcB (CFSAN001992_01095): exonuclease I [K01141; EC 3.1.11.1]
xseA (CFSAN001992_20990): exodeoxyribonuclease VII large subunit [K03601; EC 3.1.11.6]
CFSAN001992_09075: exodeoxyribonuclease VII small subunit [K03602; EC 3.1.11.6]
CFSAN001992_02045: exodeoxyribonuclease X [K10857; EC 3.1.11.-]
CFSAN001992_18360: ssDNA exonuclease RecJ [K07462; EC 3.1.-.-]
CFSAN001992_12605: single-stranded DNA-binding protein [K03111]
dnaE (CFSAN001992_09820): DNA polymerase III subunit alpha [K02337; EC 2.7.7.7]
CFSAN001992_14445: DNA polymerase III subunit beta [K02338; EC 2.7.7.7]
CFSAN001992_08785: DNA polymerase III subunits gamma and tau [K02343; EC 2.7.7.7]
holA (CFSAN001992_08095): DNA polymerase III subunit delta [K02340; EC 2.7.7.7]
CFSAN001992_05605: DNA polymerase III subunit delta' [K02341; EC 2.7.7.7]
CFSAN001992_09685: DNA polymerase III subunit epsilon [K02342; EC 2.7.7.7]
CFSAN001992_02055: DNA polymerase III subunit theta [K02345; EC 2.7.7.7]
CFSAN001992_11585: DNA polymerase III subunit chi [K02339; EC 2.7.7.7]
CFSAN001992_11250: DNA polymerase III subunit psi [K02344; EC 2.7.7.7]
ligB (CFSAN001992_14950): NAD-dependent DNA ligase LigB [K01972; EC 6.5.1.2]
ligA (CFSAN001992_21440): NAD-dependent DNA ligase LigA [K01972; EC 6.5.1.2]
CFSAN001992_16160: DNA adenine methylase [K06223; EC 2.1.1.72]
CFSAN001992_19790: DNA adenine methylase [K06223; EC 2.1.1.72]
CFSAN001992_20475: DNA methylase [K06223; EC 2.1.1.72]

Name of this pathway: Mismatch repair - Salmonella enterica subsp. enterica serovar Javiana
KEGG pathway senj03430
Class: Genetic Information Processing > Replication and repair

DNA mismatch repair (MMR) is a highly conserved biological pathway that plays a key role in maintaining genomic stability. MMR corrects DNA mismatches generated during DNA replication, thereby preventing mutations from becoming permanent in dividing cells. MMR also suppresses homologous recombination and was recently shown to play a role in DNA damage signaling. Defects in MMR are associated with genome-wide instability, predisposition to certain types of cancer including HNPCC, resistance to certain chemotherapeutic agents, and abnormalities in meiosis and sterility in mammalian systems. The Escherichia coli MMR pathway has been extensively studied and is well characterized. In E. coli, the mismatch-activated MutS-MutL-ATP complex licenses MutH to incise the nearest unmethylated GATC sequence. UvrD and an exonuclease generate a gap. This gap is filled by pol III and DNA ligase. The GATC sites are then methylated by Dam. Several human MMR proteins have been identified based on their homology to E. coli MMR proteins. These include human homologs of MutS and MutL. Although E. coli MutS and MutL proteins are homodimers, human MutS and MutL homologs are heterodimers. The role of hemimethylated dGATC sites as a signal for strand discrimination is not conserved from E. coli to human. Human MMR is presumed to be nick-directed in vivo, and is thought to discriminate daughter and template strands using a strand-specific nick.
